One subsystem of AGORA2 Escherichia coli PA2, a genome-scale metabolic model of Escherichia coli PA2, version 2.01: 18 reactions and 16 genes.

1. L-aspartate oxidase, EC 1.4.3.16
   L-aspartate + H2O + O2 -> Hydrogen peroxide + Ammonium + Oxaloacetate  (cytosol)
   Genes: ECPA2_RS08800

2. L-aspartate oxidase, EC 1.4.3.16
   L-aspartate + Fumarate -> H+ + Iminoaspartate + Succinate  (cytosol)

3. quinolinate synthase, EC 4.1.99.-
   Dihydroxyacetone phosphate + Iminoaspartate -> 2 H2O + phosphate + quinolinate(2-)  (cytosol)
   Genes: 1005487.3.956.peg

4. Nicotinate-Nucleotide Diphosphorylase (Carboxylating), EC 2.4.2.19
   2 H+ + 5-Phospho-alpha-D-ribose 1-diphosphate + quinolinate(2-) -> CO2 + Nicotinate D-ribonucleotide + Diphosphate  (cytosol)
   Genes: 1005487.3.240.peg

5. Nicotinate-Nucleotide Adenylyltransferase, EC 2.7.7.1, 2.7.7.18
   ATP + H+ + Nicotinate D-ribonucleotide -> Deamino-NAD+ + Diphosphate  (cytosol)
   Genes: 1005487.3.849_4.peg

6. NAD synthase (nh3), EC 6.3.1.5, 6.3.5.1
   ATP + Deamino-NAD+ + Ammonium -> AMP + H+ + NAD+ + Diphosphate  (cytosol)
   Genes: 1005487.3.2269.peg

7. Nicotinate-nucleotide dimethylbenzimidazole phosphoribosyltransferase, EC 2.4.2.21
   5,6-Dimethylbenzimidazole + Nicotinate D-ribonucleotide -> N1-(5-Phospho-alpha-D-ribosyl)-5,6-dimethylbenzimidazole + H+ + Nicotinate  (cytosol)
   Genes: ECPA2_RS12375

8. NAPRTase, EC 2.4.2.11
   H+ + Nicotinate + 5-Phospho-alpha-D-ribose 1-diphosphate -> Nicotinate D-ribonucleotide + Diphosphate  (cytosol)
   Genes: ECPA2_RS18515

9. Nicotinate D-Ribonucleotide Phosphohydrolase, EC 3.1.3.-, 3.1.3.5
   H2O + Nicotinate D-ribonucleotide -> Nicotinate D-ribonucleoside + phosphate  (cytosol)
   Genes: ECPA2_RS20895

10. nucleotide phosphatase, EC 2.4.2.1
   H+ + Nicotinate + alpha-D-Ribose 1-phosphate <-> Nicotinate D-ribonucleoside + phosphate  (cytosol)
   Genes: ECPA2_RS23545

11. L-aspartate oxidase, EC 1.4.3.16
   L-aspartate + O2 -> Hydrogen peroxide + H+ + Iminoaspartate  (cytosol)
   Genes: 1005487.3.3370.peg

12. NAD Kinase, EC 2.7.1.23
   ATP + NAD+ -> ADP + H+ + NADP+  (cytosol)
   Genes: ECPA2_RS08635

13. NAD kinase (dTTP), EC 2.7.1.23
   dTTP + NAD+ -> dTDP + H+ + NADP+  (cytosol)
   Genes: ECPA2_RS08635

14. nicotinamide-nucleotide adenylyltransferase, EC 2.7.7.1, 2.7.7.18
   ATP + H+ + NMN -> NAD+ + Diphosphate  (cytosol)
   Genes: ECPA2_RS23520

15. NMN phosphatase, EC 3.1.3.2
   ADP + H+ + NMN -> ATP + N-Ribosylnicotinamide  (cytosol)
   Genes: ECPA2_RS23520

16. Purine-Nucleoside Phosphorylase, EC 2.4.2.-, 2.4.2.1
   phosphate + N-Ribosylnicotinamide <-> H+ + Nicotinamide + alpha-D-Ribose 1-phosphate  (cytosol)
   Genes: ECPA2_RS23545

17. nicotinamidase, EC 3.5.1.19
   H2O + Nicotinamide -> Nicotinate + Ammonium  (cytosol)
   Genes: ECPA2_RS13705

18. NAD(P) transhydrogenase (B-specific), EC 1.6.1.1
   NAD+ + NADPH <-> NADH + NADP+  (cytosol)
   Genes: ECPA2_RS05490 or ECPA2_RS14540 or ECPA2_RS14545

Subsystem: NAD metabolism